One subsystem of cl2-3a_transposed_filled_constrained (YahyaFarooqi/AntiGEM), a genome-scale metabolic model of Bacillus subtilis subsp. subtilis str. 168: 7 reactions and 5 genes.
The model file names no subsystems; reactions are grouped by the subsystem or pathway that their identifiers have in BiGG, VMH, KEGG or MetaCyc, so a group may be only a fragment of its pathway.

1. Glucose 6-phosphate dehydrogenase, EC 1.1.1.363, 1.1.1.49
   D-Glucose 6-phosphate + NADP+ → 6-phospho-D-glucono-1,5-lactone + H+ + NADPH  (cytosol)
   Genes: zwf

2. 6-phosphogluconolactonase, EC 3.1.1.31
   6-phospho-D-glucono-1,5-lactone + H2O → 6-Phospho-D-gluconate + H+  (cytosol)

3. Phosphogluconate dehydrogenase, EC 1.1.1.44, 1.1.1.351
   6-Phospho-D-gluconate + NADP+ → CO2 + NADPH + D-Ribulose 5-phosphate  (cytosol)
   Genes: gndA

4. Ribose-5-phosphate isomerase, EC 5.3.1.6
   D-Ribulose 5-phosphate → Alpha-D-Ribose 5-phosphate  (cytosol)
   Genes: rpiB

5. Transketolase, EC 2.2.1.1
   Alpha-D-Ribose 5-phosphate + D-Xylulose 5-phosphate → Glyceraldehyde 3-phosphate + Sedoheptulose 7-phosphate  (cytosol)
   Genes: tktA Closed in the default model.

6. Transketolase, EC 2.2.1.1
   D-Fructose 6-phosphate + Glyceraldehyde 3-phosphate → D-Erythrose 4-phosphate + D-Xylulose 5-phosphate  (cytosol)
   Genes: tktA

7. Ribulose 5-phosphate 3-epimerase, EC 5.1.3.1
   D-Xylulose 5-phosphate → D-Ribulose 5-phosphate  (cytosol)
   Genes: rpe

Subsystem: Pentose phosphate pathway